Ubiquinone and other terpenoid-quinone biosynthesis in Yersinia enterocolitica subsp palearctica YE 150
Subsystem of AGORA2 Yersinia enterocolitica subsp palearctica YE 150, a genome-scale metabolic model of Yersinia enterocolitica subsp palearctica YE 150, version 2.01. It holds 24 reactions and 17 genes.

- 2-Octaprenyl-3-methyl-6-methoxy-1,4-benzoquinone + Nicotinamide adenine dinucleotide phosphate - reduced + O2 -> Water + Nicotinamide adenine dinucleotide phosphate + 2-Octaprenyl-3-methyl-5-hydroxy-6-methoxy-1,4-benzoquinone in the cytosol. oxidoreductase (EC 1.14.13.-), encoded by 1329366.3.1893_16.peg. MetaNetX MNXR60025.
- S-Adenosyl-L-methionine + 2-Octaprenyl-3-methyl-5-hydroxy-6-methoxy-1,4-benzoquinone <-> S-Adenosyl-L-homocysteine + Ubiquinone-8 in the cytosol. 3-demethylubiquinone-9 3-o-methyltransferase (EC 2.1.1.64), encoded by 1329366.3.267_11.peg or 1329366.3.267_11.peg. MetaNetX MNXR85363.
- 2-Demethylmenaquinone 8 + S-Adenosyl-L-methionine <-> S-Adenosyl-L-homocysteine + proton + Menaquinone 8 in the cytosol. S-adenosylmethione:2-demthylmenaquinone methyltransferase (menaquinone 8), encoded by 1329366.3.3450.peg. MetaNetX MNXR68360.
- 2-Demethylmenaquinol 8 + S-Adenosyl-L-methionine -> S-Adenosyl-L-homocysteine + proton + Menaquinol 8 in the cytosol. S-adenosylmethione:2-demthylmenaquinole methyltransferase (menaquinone 8) (EC 2.1.1.163), no gene assigned. MetaNetX MNXR710.
- chorismate -> 4-hydroxybenzoate + Pyruvate in the cytosol. Chorismate pyruvate lyase (EC 4.1.3.40), encoded by 1329366.3.2746_1.peg. MetaNetX MNXR1161.
- 4-hydroxybenzoate + all-trans-Octaprenyl diphosphate -> 3-Octaprenyl-4-hydroxybenzoate + Diphosphate in the cytosol. Hydroxybenzoate octaprenyltransferase (EC 2.5.1.39), encoded by 1329366.3.2745_4.peg. MetaNetX MNXR55621.
- 3-Octaprenyl-4-hydroxybenzoate + proton -> 2-Octaprenylphenol + Carbon dioxide in the cytosol. Octaprenyl-hydroxybenzoate decarboxylase (EC 4.1.1.-), encoded by 1329366.3.3459_6.peg. MetaNetX MNXR3978.
- 2-Octaprenylphenol + proton + Nicotinamide adenine dinucleotide phosphate - reduced + O2 -> 2-Octaprenyl-6-hydroxyphenol + Water + Nicotinamide adenine dinucleotide phosphate in the cytosol. R04987 (EC 1.14.13.-), encoded by 1329366.3.3988.peg. MetaNetX MNXR15867.
- 2-Octaprenyl-6-hydroxyphenol + S-Adenosyl-L-methionine -> 2-Octaprenyl-6-methoxyphenol + S-Adenosyl-L-homocysteine + proton in the cytosol. 2-octaprenyl-6-hydroxyphenol methylase (EC 2.1.1.222, 2.1.1.64), encoded by 1329366.3.267_11.peg or 1329366.3.267_11.peg. MetaNetX MNXR3953.
- 2-Octaprenyl-6-methoxyphenol + O2 -> 2-Octaprenyl-6-methoxy-1,4-benzoquinone + Water in the cytosol. 2-octaprenyl-6-methoxyphenol hydroxylase (EC 1.14.13.-), encoded by 1329366.3.3987.peg. MetaNetX MNXR80794.
- 2-Octaprenyl-6-methoxyphenol + 2 ATP + 3 Water + Nicotinamide adenine dinucleotide -> 2-Octaprenyl-6-methoxy-1,4-benzoquinol + 2 ADP + 3 proton + Nicotinamide adenine dinucleotide - reduced + 2 hydrogenphosphate in the cytosol. 2-octaprenyl-6-methoxyphenol hydroxylase (anaerobic) (EC 1.14.13.-), no gene assigned.
- 2-Octaprenyl-6-methoxy-1,4-benzoquinol + S-Adenosyl-L-methionine -> 2-Octaprenyl-3-methyl-6-methoxy- 1,4-benzoquinol + S-Adenosyl-L-homocysteine + proton in the cytosol. 2-Octaprenyl-6-methoxy-benzoquinol methylase (EC 2.1.1.201), no gene assigned. MetaNetX MNXR69584.
- 2-Octaprenyl-3-methyl-6-methoxy- 1,4-benzoquinol + 2 ATP + 3 Water + Nicotinamide adenine dinucleotide -> 2-Octaprenyl-3-methyl-5-hydroxy-6-methoxy-1,4-benzoquinol + 2 ADP + 3 proton + Nicotinamide adenine dinucleotide - reduced + 2 hydrogenphosphate in the cytosol. 2-Octaprenyl-3-methyl-6-methoxy-1,4-benzoquinol hydroxylase (anaerobic) (EC 1.14.13.-), no gene assigned. MetaNetX MNXR69587.
- 2-Octaprenyl-3-methyl-5-hydroxy-6-methoxy-1,4-benzoquinol + S-Adenosyl-L-methionine -> S-Adenosyl-L-homocysteine + proton + Ubiquinol-8 in the cytosol. 3-Dimethylubiquinonol 3-methyltransferase (EC 2.1.1.64), no gene assigned. MetaNetX MNXR1632.
- 2-Octaprenylphenol + 2 ATP + 3 Water + Nicotinamide adenine dinucleotide -> 2-Octaprenyl-6-hydroxyphenol + 2 ADP + 3 proton + Nicotinamide adenine dinucleotide - reduced + 2 hydrogenphosphate in the cytosol. 2-Octaprenylphenol hydroxylase (anaerobic), no gene assigned. MetaNetX MNXR3981.
- chorismate <-> Isochorismate in the cytosol. isochorismate synthase (EC 5.4.99.6), encoded by 1329366.3.244.peg. MetaNetX MNXR3070.
- 2-Oxoglutarate + proton + Isochorismate -> 2-Succinyl-5-enolpyruvyl-6-hydroxy-3-cyclohexene-1-carboxylate + Carbon dioxide in the cytosol. 2-succinyl-5-enolpyruvyl-6-hydroxy-3-cyclohexene-1-carboxylic-acid synthase (EC 2.2.1.9), encoded by 1329366.3.246.peg. MetaNetX MNXR57284.
- 2-Succinyl-5-enolpyruvyl-6-hydroxy-3-cyclohexene-1-carboxylate -> 2-Succinyl-6-hydroxy-2,4-cyclohexadiene-1-carboxylate + Pyruvate in the cytosol. 2-succinyl-6-hydroxy-2,4-cyclohexadiene-1-carboxylate synthase (EC 4.2.99.20), encoded by 1329366.3.247.peg. MetaNetX MNXR57288.
- 2-Succinyl-6-hydroxy-2,4-cyclohexadiene-1-carboxylate -> Water + o-Succinylbenzoate in the cytosol. O-succinylbenzoate-CoA synthase (EC 4.2.1.-), encoded by 1329366.3.249.peg. MetaNetX MNXR4945.
- ATP + Coenzyme A + o-Succinylbenzoate -> AMP + Diphosphate + O-Succinylbenzoyl-CoA in the cytosol. o-succinylbenzoate-CoA ligase (EC 6.2.1.26), encoded by 1329366.3.250.peg. MetaNetX MNXR4944.
- proton + O-Succinylbenzoyl-CoA -> 1,4-Dihydroxy-2-naphthoyl-CoA + Water in the cytosol. 1,4-dihydroxy-2-naphthoyl-CoA synthase, encoded by YE150_RS18925.
- 1,4-Dihydroxy-2-naphthoyl-CoA + Water -> Coenzyme A + 1,4-Dihydroxy-2-naphthoate + proton in the cytosol. 1,4-dihydroxy-2-naphthoyl-CoA hydrolase, encoded by 1329366.3.829.peg.
- 1,4-Dihydroxy-2-naphthoate + all-trans-Octaprenyl diphosphate -> 2-Demethylmenaquinone 8 + Carbon dioxide + proton + Diphosphate in the cytosol. 1,4-dihydroxy-2-naphthoate octaprenyltransferase, encoded by 1329366.3.2804.peg.
- O-Succinylbenzoyl-CoA -> Coenzyme A + 1,4-Dihydroxy-2-naphthoate in the cytosol. naphthoate synthase (EC 4.1.3.36), encoded by 1329366.3.248.peg. MetaNetX MNXR3857.

Genes: 1329366.3.1893_16.peg, 1329366.3.3987.peg, 1329366.3.3450.peg, 1329366.3.2746_1.peg, 1329366.3.2804.peg, YE150_RS18925, 1329366.3.267_11.peg, 1329366.3.2745_4.peg, 1329366.3.244.peg, 1329366.3.829.peg, 1329366.3.3988.peg, 1329366.3.248.peg, 1329366.3.3459_6.peg, 1329366.3.246.peg, 1329366.3.247.peg, 1329366.3.250.peg, 1329366.3.249.peg